One subsystem of C2R02 (sirno/niche_expansion_data), a genome-scale metabolic model of an organism or community that the file does not name: 21 reactions and 24 genes.
The model file names no subsystems; reactions are grouped by the subsystem or pathway that their identifiers have in BiGG, VMH, KEGG or MetaCyc, so a group may be only a fragment of its pathway.

1. 3-deoxy-D-arabino-heptulosonate 7-phosphate synthetase, EC 2.5.1.54
   D-Erythrose 4-phosphate + H2O + Phosphoenolpyruvate => 2-Dehydro-3-deoxy-D-arabino-heptonate 7-phosphate + Phosphate  (cytosol)
   Genes: SEED_fig_6666666_304726_peg_3897

2. 3-dehydroquinate synthase, EC 4.2.3.4
   2-Dehydro-3-deoxy-D-arabino-heptonate 7-phosphate => 3-Dehydroquinate + Phosphate  (cytosol)
   Genes: SEED_fig_6666666_304726_peg_2885

3. 3-dehydroquinate dehydratase, irreversible, EC 4.2.1.10
   3-Dehydroquinate => 3-Dehydroshikimate + H2O  (cytosol)
   Genes: SEED_fig_6666666_304726_peg_2057

4. Shikimate dehydrogenase, EC 1.1.1.282
   3-Dehydroshikimate + H+ + NADPH <=> NADP+ + Shikimate  (cytosol)
   Genes: SEED_fig_6666666_304726_peg_704

5. Shikimate kinase, EC 2.7.1.71
   ATP + Shikimate => ADP + H+ + Shikimate 5-phosphate  (cytosol)
   Genes: SEED_fig_6666666_304726_peg_2886

6. 3-phosphoshikimate 1-carboxyvinyltransferase, EC 2.5.1.19
   Phosphoenolpyruvate + Shikimate 5-phosphate <=> 5-O-(1-Carboxyvinyl)-3-phosphoshikimate + Phosphate  (cytosol)
   Genes: SEED_fig_6666666_304726_peg_2572

7. Chorismate synthase, EC 4.2.3.5
   5-O-(1-Carboxyvinyl)-3-phosphoshikimate => Chorismate + Phosphate  (cytosol)
   Genes: SEED_fig_6666666_304726_peg_938

8. Anthranilate synthase, EC 4.1.3.27
   Chorismate + L-Glutamine => Anthranilate + L-Glutamate + H+ + Pyruvate  (cytosol)
   Genes: SEED_fig_6666666_304726_peg_2877 or SEED_fig_6666666_304726_peg_3688 or (SEED_fig_6666666_304726_peg_3686 and SEED_fig_6666666_304726_peg_3687) or (SEED_fig_6666666_304726_peg_3686 and SEED_fig_6666666_304726_peg_3688)

9. Anthranilate phosphoribosyltransferase, EC 2.4.2.18
   Anthranilate + 5-Phospho-alpha-D-ribose 1-diphosphate => Diphosphate + N-(5-Phospho-D-ribosyl)anthranilate  (cytosol)
   Genes: SEED_fig_6666666_304726_peg_1725 or SEED_fig_6666666_304726_peg_3688

10. Phosphoribosylanthranilate isomerase (irreversible), EC 5.3.1.24
   N-(5-Phospho-D-ribosyl)anthranilate => 1-(2-Carboxyphenylamino)-1-deoxy-D-ribulose 5-phosphate  (cytosol)
   Genes: SEED_fig_6666666_304726_peg_3689

11. Indole-3-glycerol-phosphate synthase, EC 4.1.1.48
   1-(2-Carboxyphenylamino)-1-deoxy-D-ribulose 5-phosphate + H+ => C'-(3-Indolyl)-glycerol 3-phosphate + CO2 + H2O  (cytosol)
   Genes: SEED_fig_6666666_304726_peg_3689

12. Tryptophan synthase (indoleglycerol phosphate), EC 4.2.1.20
   C'-(3-Indolyl)-glycerol 3-phosphate + L-Serine => Glyceraldehyde 3-phosphate + H2O + L-Tryptophan  (cytosol)
   Genes: SEED_fig_6666666_304726_peg_3690 or (SEED_fig_6666666_304726_peg_3690 and SEED_fig_6666666_304726_peg_3691)

13. Tryptophan synthase (indoleglycerol phosphate), EC 4.2.1.20
   C'-(3-Indolyl)-glycerol 3-phosphate => Glyceraldehyde 3-phosphate + Indole  (cytosol)
   Genes: SEED_fig_6666666_304726_peg_3690 or (SEED_fig_6666666_304726_peg_3690 and SEED_fig_6666666_304726_peg_3691)

14. Tryptophan synthase (indole), EC 4.2.1.20
   Indole + L-Serine => H2O + L-Tryptophan  (cytosol)
   Genes: SEED_fig_6666666_304726_peg_3690 or (SEED_fig_6666666_304726_peg_3690 and SEED_fig_6666666_304726_peg_3691)

15. Phenylalanine transaminase, EC 2.6.1.9
   2-Oxoglutarate + L-Phenylalanine <=> L-Glutamate + Phenylpyruvate  (cytosol)
   Genes: SEED_fig_6666666_304726_peg_2152 or SEED_fig_6666666_304726_peg_2198 or SEED_fig_6666666_304726_peg_2836 or SEED_fig_6666666_304726_peg_302 or SEED_fig_6666666_304726_peg_3158 or SEED_fig_6666666_304726_peg_3646

16. Tyrosine transaminase, EC 2.6.1.1, 2.6.1.5, 2.6.1.57
   2-Oxoglutarate + L-Tyrosine <=> 3-(4-Hydroxyphenyl)pyruvate + L-Glutamate  (cytosol)
   Genes: SEED_fig_6666666_304726_peg_2836 or SEED_fig_6666666_304726_peg_302 or SEED_fig_6666666_304726_peg_3158 or SEED_fig_6666666_304726_peg_3646

17. Indolepyruvate ferredoxin oxidoreductase (phenylpyvurate)
   CoA + Phenylpyruvate + Ferredoxin (oxidized form 4:2) <=> CO2 + H+ + Phenylacetyl-CoA + Ferredoxin (reduced form 4:2)  (cytosol)

18. Chorismate mutase, EC 5.4.99.5
   Chorismate => Prephenate  (cytosol)
   Genes: SEED_fig_6666666_304726_peg_3638 or SEED_fig_6666666_304726_peg_3639

19. Prephenate dehydrogenase, EC 1.3.1.12
   NAD+ + Prephenate => 3-(4-Hydroxyphenyl)pyruvate + CO2 + NADH  (cytosol)
   Genes: SEED_fig_6666666_304726_peg_3638

20. Prephenate dehydratase, EC 4.2.1.91
   H+ + Prephenate => CO2 + H2O + Phenylpyruvate  (cytosol)
   Genes: SEED_fig_6666666_304726_peg_3639

21. Indole 3 pyruvate decarboxylase, EC 4.1.1.74
   H+ + Indolepyruvate <=> CO2 + Indole 3 acetaldehyde  (cytosol)
   Genes: SEED_fig_6666666_304726_peg_4522

Genes: SEED_fig_6666666_304726_peg_1725, SEED_fig_6666666_304726_peg_3688, SEED_fig_6666666_304726_peg_2877, SEED_fig_6666666_304726_peg_3686, SEED_fig_6666666_304726_peg_3687, SEED_fig_6666666_304726_peg_3638, SEED_fig_6666666_304726_peg_3639, SEED_fig_6666666_304726_peg_938, SEED_fig_6666666_304726_peg_3897, SEED_fig_6666666_304726_peg_2885, SEED_fig_6666666_304726_peg_2057, SEED_fig_6666666_304726_peg_3689, SEED_fig_6666666_304726_peg_4522, SEED_fig_6666666_304726_peg_2152, SEED_fig_6666666_304726_peg_2198, SEED_fig_6666666_304726_peg_2836, SEED_fig_6666666_304726_peg_302, SEED_fig_6666666_304726_peg_3158, SEED_fig_6666666_304726_peg_3646, SEED_fig_6666666_304726_peg_2572, SEED_fig_6666666_304726_peg_704, SEED_fig_6666666_304726_peg_2886, SEED_fig_6666666_304726_peg_3690, SEED_fig_6666666_304726_peg_3691

Subsystem: Tyrosine, Tryptophan, and Phenylalanine Metabolism